One subsystem of blankName (saracardoso/Metabolic_Models), a genome-scale metabolic model of Homo sapiens: 572 reactions and 55 genes (part 3 of 4).

reaction | equation | compartment | EC | gene rule | PMID
oxidation of pravastatin to 3-hydroxy pravastatin in hepatocytes | H+ + NADPH + O2 + pravastatin → H2O + NADP+ + 3'-S-hydroxy-pravastatin | endoplasmic reticulum | 1.14.13.-, 1.14.13.30 | CYP3A4 or CYP4F2 or CYP4F3 | 9929499, 1680649, 9804052, 11192473 Closed in the default model.
3HPVSitr | 3'-S-hydroxy-pravastatin [endoplasmic reticulum] → 3'-S-hydroxy-pravastatin [cytosol] | several | - | - | - Closed in the default model.
efflux of 3-S-hydroxy-pravastatin into bile | ATP [cytosol] + H2O [cytosol] + 3'-S-hydroxy-pravastatin [cytosol] → ADP [cytosol] + H+ [cytosol] + Pi [cytosol] + 3'-S-hydroxy-pravastatin [extracellular] | several | - | ABCC2 or ABCB11 or ABCG2 | 16714062, 17177112 Closed in the default model.
uptake of 3-hydroxy pravastatin by hepatocytes | HCO3- [cytosol] + 3'-S-hydroxy-pravastatin [extracellular] → HCO3- [extracellular] + 3'-S-hydroxy-pravastatin [cytosol] | several | - | SLCO1B1 or SLCO2B1 | 17177112 Closed in the default model.
3-hydroxy pravastatin exit into portal blood | 3'-S-hydroxy-pravastatin [cytosol] → 3'-S-hydroxy-pravastatin [extracellular] | several | - | - | 11192473 Closed in the default model.
3HPVSCOAhc | ATP + CoA + 3'-S-hydroxy-pravastatin → AMP + PPi + 3'-S-hydroxy-pravastatin-CoA | cytosol | - | - | - Closed in the default model.
conversion of 3-hydroxy simvastatin lactone to acid form | H2O + 3'-hydroxy-simvastatin-lactone form → H+ + 3'-hydroxy-simvastatin-acid form | cytosol | 3.1.1.2 | PON3 | 1976071, 9321523 Closed in the default model.
efflux of 3-hydroxy-simvastatin-acid form into bile | ATP [cytosol] + H2O [cytosol] + 3'-hydroxy-simvastatin-acid form [cytosol] → ADP [cytosol] + H+ [cytosol] + Pi [cytosol] + 3'-hydroxy-simvastatin-acid form [extracellular] | several | - | - | - Closed in the default model.
acid catalyzed rearrangement of 6-beta-hydroxy-simvastatin to 3-hydroxy simvastatin | 6'-beta-hydroxy simvastatin lactone → 3'-hydroxy-simvastatin-lactone form | endoplasmic reticulum | 1.14.13.-, 1.14.14.1 | CYP2D6 or CYP3A5 or CYP2C8 or CYP3A4 | 9321523, 9804052, 1976071, 1971563, 15998357, 9217719, 16388406 Closed in the default model.
3HSMVitr | 3'-hydroxy-simvastatin-lactone form [endoplasmic reticulum] → 3'-hydroxy-simvastatin-lactone form [cytosol] | several | - | - | - Closed in the default model.
isomerization of pravastatin to 3-alpha-iso-pravastatin in hepatocytes | pravastatin → 3-alpha-iso-pravastatin | cytosol | - | - | 9929499, 1680649, 11192473, 9804052 Closed in the default model.
oxidation of acetaminophen to 3-OH-acetaminophen in hepatocytes | H+ + NADPH + O2 + acetaminophen/paracetamol → H2O + NADP+ + 3-hydroxy-acetaminophen | endoplasmic reticulum | 1.14.13.- | CYP2E1 or CYP2A6 | 11095574 Closed in the default model.
excretion of 4-beta-OH-gliclazide into bile | ATP [cytosol] + H2O [cytosol] + 4-beta-OH-gliclazide [cytosol] → ADP [cytosol] + H+ [cytosol] + Pi [cytosol] + 4-beta-OH-gliclazide [extracellular] | several | - | - | 1794262 Closed in the default model.
oxidation of gliclazide to 4-beta-OH-gliclazide in hepatocytes | H+ + NADPH + O2 + Gliclazide → H2O + NADP+ + 4-beta-OH-gliclazide | endoplasmic reticulum | - | - | 18204476, 1794262, 17517049, 8825191, 3984386 Closed in the default model.
4BHGLZitr | 4-beta-OH-gliclazide [endoplasmic reticulum] → 4-beta-OH-gliclazide [cytosol] | several | - | - | - Closed in the default model.
excretion of 4-beta-OH-gliclazide into hepatic vein | 4-beta-OH-gliclazide [cytosol] → 4-beta-OH-gliclazide [extracellular] | several | - | - | 8825191 Closed in the default model.
efflux of 4-OH-midazolam-glucuronide into hepatic vein | 4-OH-midazolam-glucuronide [cytosol] → 4-OH-midazolam-glucuronide [extracellular] | several | - | - | 18256203, 7199324 Closed in the default model.
glucuronidation of 4-OH-midazolam in enterocytes | UDP-glucuronate + 4-OH-midazolam → H+ + UDP + 4-OH-midazolam-glucuronide | endoplasmic reticulum | - | UGT2B4 or UGT2B7 or UGT1A4 | 8689807, 3196361, 8185679, 18256203, 17998299 Closed in the default model.
4HMDGLUCitr | 4-OH-midazolam-glucuronide [endoplasmic reticulum] → 4-OH-midazolam-glucuronide [cytosol] | several | - | - | - Closed in the default model.
oxidation of midazolam to 4-OH-midazolam in hepatocytes | H+ + NADPH + O2 + Midazolam → H2O + NADP+ + 4-OH-midazolam | endoplasmic reticulum | 1.14.13.-, 1.14.14.1 | CYP3A5 or CYP3A4 | 8689807, 3196361, 8185679, 18256203, 17635335 Closed in the default model.
4OHMDZitr | 4-OH-midazolam [endoplasmic reticulum] → 4-OH-midazolam [cytosol] | several | - | - | - Closed in the default model.
efflux of 4-OH-midazolam into hepatic vein | 4-OH-midazolam [cytosol] → 4-OH-midazolam [extracellular] | several | - | - | 18256203, 7199324 Closed in the default model.
oxidation of triol metabolite to 3-keto-5,6,-dihydroxy-pravastatin in hepatocytes | H+ + NADPH + O2 + triol metabolite of pravastatin → 2 H2O + NADP+ + 3-keto-5,6,-dihydroxy-pravastatin | endoplasmic reticulum | 1.14.13.- | CYP3A4 | 9929499, 1680649, 9804052, 11192474 Closed in the default model.
56DHPVSitr | 3-keto-5,6,-dihydroxy-pravastatin [endoplasmic reticulum] → 3-keto-5,6,-dihydroxy-pravastatin [cytosol] | several | - | - | - Closed in the default model.
efflux of 3-keto-5,6,-dihydroxy-pravastatin into bile | ATP [cytosol] + H2O [cytosol] + 3-keto-5,6,-dihydroxy-pravastatin [cytosol] → ADP [cytosol] + H+ [cytosol] + Pi [cytosol] + 3-keto-5,6,-dihydroxy-pravastatin [extracellular] | several | - | ABCC2 or ABCB11 or ABCG2 | 16714062, 17177112 Closed in the default model.
exit of 3-keto-5,6,-dihydroxy-pravastatin into hepatic vein | 3-keto-5,6,-dihydroxy-pravastatin [cytosol] → 3-keto-5,6,-dihydroxy-pravastatin [extracellular] | several | - | - | 1680649, 11192473, 9804052, 16714062, 18563955 Closed in the default model.
glucuronidation of 5-hydroxy-fluvastatin | UDP-glucuronate + 5-hydroxy-fluvastatin → H+ + UDP + 5-hydroxy-fluvastatin-glucuronide | endoplasmic reticulum | - | - | 8104114 Closed in the default model.
oxidation of fluvastatin to 5-hydroxy-fluvastatin in hepatocytes | H+ + NADPH + O2 + fluvastatin → H2O + NADP+ + 5-hydroxy-fluvastatin | endoplasmic reticulum | 1.14.13.-, 1.14.14.1 | CYP2D6 or CYP2C9 or CYP2C8 or CYP3A4 | 10064574, 11368292, 8104114, 9804052 Closed in the default model.
glucuronidation of 6-hydroxy-fluvastatin | UDP-glucuronate + 5-hydroxy-fluvastatin → H+ + UDP + 6-hydroxy-fluvastatin-glucuronide | endoplasmic reticulum | - | - | 8104114 Closed in the default model.
5OHFVSitr | 5-hydroxy-fluvastatin [endoplasmic reticulum] → 5-hydroxy-fluvastatin [cytosol] | several | - | - | - Closed in the default model.
efflux of 5-hydroxy-fluvastatin into bile for excretion into faeces | ATP [cytosol] + H2O [cytosol] + 5-hydroxy-fluvastatin [cytosol] → ADP [cytosol] + H+ [cytosol] + Pi [cytosol] + 5-hydroxy-fluvastatin [extracellular] | several | - | - | - Closed in the default model.
excretion of 6-alpha-OH-gliclazide into bile | ATP [cytosol] + H2O [cytosol] + 6-alpha-OH-gliclazide [cytosol] → ADP [cytosol] + H+ [cytosol] + Pi [cytosol] + 6-alpha-OH-gliclazide [extracellular] | several | - | - | 1794262 Closed in the default model.
oxidation of gliclazide to 6-alpha-OH-gliclazide in hepatocytes | H+ + NADPH + O2 + Gliclazide → H2O + NADP+ + 6-alpha-OH-gliclazide | endoplasmic reticulum | - | - | 18204476, 1794262, 17517049, 8825191, 3984386 Closed in the default model.
6AHGLZitr | 6-alpha-OH-gliclazide [endoplasmic reticulum] → 6-alpha-OH-gliclazide [cytosol] | several | - | - | - Closed in the default model.
excretion of 6-alpha-OH-gliclazide into hepatic vein | 6-alpha-OH-gliclazide [cytosol] → 6-alpha-OH-gliclazide [extracellular] | several | - | - | 8825191 Closed in the default model.
excretion of 6-beta-OH-gliclazide into bile | ATP [cytosol] + H2O [cytosol] + 6-beta-OH-gliclazide [cytosol] → ADP [cytosol] + H+ [cytosol] + Pi [cytosol] + 6-beta-OH-gliclazide [extracellular] | several | - | - | 1794262 Closed in the default model.
excretion of 6-beta-OH-gliclazide-glucuronide into bile | ATP [cytosol] + H2O [cytosol] + 6-beta-OH-gliclazide-glucuronide [cytosol] → ADP [cytosol] + H+ [cytosol] + Pi [cytosol] + 6-beta-OH-gliclazide-glucuronide [extracellular] | several | - | - | 1794262 Closed in the default model.
glucuronidation of 6-beta-OH-gliclazide-glucuronide in hepatocytes | UDP-glucuronate + 6-beta-OH-gliclazide → H+ + UDP + 6-beta-OH-gliclazide-glucuronide | endoplasmic reticulum | - | - | 3984386 Closed in the default model.
6BHGLZGLCitr | 6-beta-OH-gliclazide-glucuronide [endoplasmic reticulum] → 6-beta-OH-gliclazide-glucuronide [cytosol] | several | - | - | - Closed in the default model.
excretion of 6-beta-OH-gliclazide-glucuronide into hepatic vein | 6-beta-OH-gliclazide-glucuronide [cytosol] → 6-beta-OH-gliclazide-glucuronide [extracellular] | several | - | - | 8825191 Closed in the default model.
oxidation of gliclazide to 6-beta-OH-gliclazide in hepatocytes | H+ + NADPH + O2 + Gliclazide → H2O + NADP+ + 6-beta-OH-gliclazide | endoplasmic reticulum | 1.14.13.-, 1.14.14.1 | CYP2D6 or CYP2C9 or CYP2C8 or CYP2C19 | 18204476, 1794262, 17517049, 8825191, 3984386 Closed in the default model.
6BHGLZitr | 6-beta-OH-gliclazide [endoplasmic reticulum] → 6-beta-OH-gliclazide [cytosol] | several | - | - | - Closed in the default model.
excretion of 6-beta-OH-gliclazide into hepatic vein | 6-beta-OH-gliclazide [cytosol] → 6-beta-OH-gliclazide [extracellular] | several | - | - | 8825191 Closed in the default model.
oxidation of 6-exomethylene simvastatin to 6-beta-hydroxy carboxy simvastatin lactone form | NADPH + 2 O2 + 6'-exomethylene-simvastatin-lactone form → H2O2 + NADP+ + 6'-beta-carboxy-simvastatin-lactone form | endoplasmic reticulum | 1.14.13.-, 1.14.14.1 | CYP2D6 or CYP3A5 or CYP2C8 or CYP3A4 | 9321523, 9804052, 1976071, 1971563, 15998357, 9217719, 16388406 Closed in the default model.
efflux of 6-epipravastatin into bile | ATP [cytosol] + H2O [cytosol] + 6-epipravastatin [cytosol] → ADP [cytosol] + H+ [cytosol] + Pi [cytosol] + 6-epipravastatin [extracellular] | several | - | ABCC2 or ABCB11 or ABCG2 | 16714062, 17177112 Closed in the default model.
uptake of 6-epi-pravastatin by hepatocytes | HCO3- [cytosol] + 6-epipravastatin [extracellular] → HCO3- [extracellular] + 6-epipravastatin [cytosol] | several | - | SLCO1B1 or SLCO2B1 | 17177112 Closed in the default model.
6-epi-pravastatin exit into portal blood | 6-epipravastatin [cytosol] → 6-epipravastatin [extracellular] | several | - | - | 11192473 Closed in the default model.
isomerization of pravastatin to 6-epi-pravastatin in hepatocytes | pravastatin → 6-epipravastatin | cytosol | - | - | 9929499, 1680649, 11192473, 9804052 Closed in the default model.
oxidation of 6-exomethylene simvastatin to 6-beta-hydroxy methyl simvastatin | H+ + H2O + NADPH + O2 + 6'-exomethylene-simvastatin-lactone form → H2O2 + NADP+ + 6'-beta-hydroxy-methyl-simvastatin-lactone form | endoplasmic reticulum | 1.14.13.-, 1.14.14.1 | CYP2D6 or CYP3A5 or CYP2C8 or CYP3A4 | 9321523, 9804052, 1976071, 1971563, 15998357, 9217719, 16388406 Closed in the default model.
conversion of 6-beta-hydroxy simvastatin lactone to acid form | H2O + 6'-beta-hydroxy simvastatin lactone → H+ + 6'-beta-hydroxy simvastatin acid | cytosol | 3.1.1.2 | PON3 | 1976071, 9321523 Closed in the default model.
efflux of 6-beta-hydroxy simvastatin acid into bile | ATP [cytosol] + H2O [cytosol] + 6'-beta-hydroxy simvastatin acid [cytosol] → ADP [cytosol] + H+ [cytosol] + Pi [cytosol] + 6'-beta-hydroxy simvastatin acid [extracellular] | several | - | - | - Closed in the default model.
oxidation of simvastatin to 6-beta-hydroxy simvastatin | H+ + NADPH + O2 + simvastatin lactone form → H2O + NADP+ + 6'-beta-hydroxy simvastatin lactone | endoplasmic reticulum | 1.14.13.-, 1.14.14.1 | CYP2D6 or CYP3A5 or CYP2C8 or CYP3A4 | 9321523, 9804052, 1976071, 1971563, 15998357, 9217719, 16388406 Closed in the default model.
6HSMVitr | 6'-beta-hydroxy simvastatin lactone [endoplasmic reticulum] → 6'-beta-hydroxy simvastatin lactone [cytosol] | several | - | - | - Closed in the default model.
oxidation of simvastatin to 6-exomethylene lactone form | H+ + NADPH + O2 + simvastatin lactone form → 2 H2O + NADP+ + 6'-exomethylene-simvastatin-lactone form | endoplasmic reticulum | 1.14.13.-, 1.14.14.1 | CYP2D6 or CYP3A5 or CYP2C8 or CYP3A4 | 9321523, 9804052, 1976071, 1971563, 15998357, 9217719, 16388406 Closed in the default model.
oxidation of fluvastatin to 6-hydroxy-fluvastatin in hepatocytes | H+ + NADPH + O2 + fluvastatin → H2O + NADP+ + 6-hydroxy-fluvastatin | endoplasmic reticulum | 1.14.13.- | CYP2C9 | 10064574, 11368292, 8104114, 9804052 Closed in the default model.
excretion of 7-alpha-OH-gliclazide into bile | ATP [cytosol] + H2O [cytosol] + 7-alpha-OH-gliclazide [cytosol] → ADP [cytosol] + H+ [cytosol] + Pi [cytosol] + 7-alpha-OH-gliclazide [extracellular] | several | - | - | 1794262 Closed in the default model.
oxidation of gliclazide to 7-alpha-OH-gliclazide in hepatocytes | H+ + NADPH + O2 + Gliclazide → H2O + NADP+ + 7-alpha-OH-gliclazide | endoplasmic reticulum | - | - | 18204476, 1794262, 17517049, 8825191, 3984386 Closed in the default model.
7AHGLZitr | 7-alpha-OH-gliclazide [endoplasmic reticulum] → 7-alpha-OH-gliclazide [cytosol] | several | - | - | - Closed in the default model.
excretion of 7-alpha-OH-gliclazide into hepatic vein | 7-alpha-OH-gliclazide [cytosol] → 7-alpha-OH-gliclazide [extracellular] | several | - | - | 8825191 Closed in the default model.
excretion of 7-beta-OH-gliclazide into bile | ATP [cytosol] + H2O [cytosol] + 7-beta-OH-gliclazide [cytosol] → ADP [cytosol] + H+ [cytosol] + Pi [cytosol] + 7-beta-OH-gliclazide [extracellular] | several | - | - | 1794262 Closed in the default model.
excretion of 7-beta-OH-gliclazide-glucuronide into bile | ATP [cytosol] + H2O [cytosol] + 7-beta-OH-gliclazide-glucuronide [cytosol] → ADP [cytosol] + H+ [cytosol] + Pi [cytosol] + 7-beta-OH-gliclazide-glucuronide [extracellular] | several | - | - | 1794262 Closed in the default model.
glucuronidation of 7-beta-OH-gliclazide-glucuronide in hepatocytes | UDP-glucuronate + 7-beta-OH-gliclazide → H+ + UDP + 7-beta-OH-gliclazide-glucuronide | endoplasmic reticulum | - | - | 3984386 Closed in the default model.
7BHGLZGLCitr | 7-beta-OH-gliclazide-glucuronide [endoplasmic reticulum] → 7-beta-OH-gliclazide-glucuronide [cytosol] | several | - | - | - Closed in the default model.
excretion of 7-beta-OH-gliclazide-glucuronide into hepatic vein | 7-beta-OH-gliclazide-glucuronide [cytosol] → 7-beta-OH-gliclazide-glucuronide [extracellular] | several | - | - | 8825191 Closed in the default model.
oxidation of gliclazide to 7-beta-OH-gliclazide in hepatocytes | H+ + NADPH + O2 + Gliclazide → H2O + NADP+ + 7-beta-OH-gliclazide | endoplasmic reticulum | 1.14.13.-, 1.14.14.1 | CYP2C9 or CYP2C8 or CYP2C19 | 18204476, 1794262, 17517049, 8825191, 3984386 Closed in the default model.
7BHGLZitr | 7-beta-OH-gliclazide [endoplasmic reticulum] → 7-beta-OH-gliclazide [cytosol] | several | - | - | - Closed in the default model.
excretion of 7-beta-OH-gliclazide into hepatic vein | 7-beta-OH-gliclazide [cytosol] → 7-beta-OH-gliclazide [extracellular] | several | - | - | 8825191 Closed in the default model.
efflux of acetaminophen by P-gp from the enterocytes into lumen | ATP [cytosol] + H2O [cytosol] + acetaminophen/paracetamol [cytosol] → ADP [cytosol] + H+ [cytosol] + Pi [cytosol] + acetaminophen/paracetamol [extracellular] | several | 3.6.3.44 | ABCB1 | 16930294, 20955690 Closed in the default model.
uptake of acetaminophen by enterocytes | acetaminophen/paracetamol [extracellular] ⇌ acetaminophen/paracetamol [cytosol] | several | - | - | 8165189, 34689
ACMPitr | acetaminophen/paracetamol [cytosol] → acetaminophen/paracetamol [endoplasmic reticulum] | several | - | - | - Closed in the default model.
glucuronidation of acetaminophen in hepatocytes | UDP-glucuronate + acetaminophen/paracetamol → H+ + UDP + Acetaminophen glucuronide | endoplasmic reticulum | 2.4.1.17 | UGT1A6 or UGT1A9 or UGT1A1 | 11714888, 11215692 Closed in the default model.
ACMPGLUitr | Acetaminophen glucuronide [endoplasmic reticulum] → Acetaminophen glucuronide [cytosol] | several | - | - | - Closed in the default model.
efflux of acetaminophen-glucuronide-conjugate from enterocytes into portal blood | ATP [cytosol] + H2O [cytosol] + Acetaminophen glucuronide [cytosol] → ADP [cytosol] + H+ [cytosol] + Pi [cytosol] + Acetaminophen glucuronide [extracellular] | several | - | ABCC3 | - Closed in the default model.
uptake of acetaminophen-glucuronide-conjugate by the hepatocytes | ATP [cytosol] + H2O [cytosol] + Acetaminophen glucuronide [extracellular] → ADP [cytosol] + H+ [cytosol] + Pi [cytosol] + Acetaminophen glucuronide [cytosol] | several | - | ABCC3 | - Closed in the default model.
NAPQIhr | H+ + NADPH + O2 + acetaminophen/paracetamol → 2 H2O + NADP+ + NAPQI | endoplasmic reticulum | - | - | - Closed in the default model.
TMACMPhr | 5 H+ + 6 NADPH + O2 + SAM + NAPQI + PAPS → 5 H2O + 6 NADP+ + SAH + thiomethyl-conjugate-acetaminophen + PAP | endoplasmic reticulum | - | - | - Closed in the default model.
PAPitr | PAP [endoplasmic reticulum] → PAP [cytosol] | several | - | - | - Closed in the default model.
glucuronidation of thiomethyl-acetaminophen conjugate in hepatocytes | UDP-glucuronate + thiomethyl-conjugate-acetaminophen → H+ + UDP + glucuronide-thiomethyl-acetaminophen conjugate | endoplasmic reticulum | - | - | 1026559 Closed in the default model.
formation of thiomethyl-sulphoxide-conjugate of acetaminophen in hepatocytes | H+ + NADPH + O2 + thiomethyl-conjugate-acetaminophen → H2O + NADP+ + thiomethyl-sulphoxide-conjugate-acetaminophen | endoplasmic reticulum | - | - | 11215692 Closed in the default model.
glucuronidation of thiomethyl-sulphoxide-conjugate of acetaminophen in hepatocytes | UDP-glucuronate + thiomethyl-sulphoxide-conjugate-acetaminophen → H+ + UDP + thiomethyl-sulphoxide-acetaminophen-glucuronide | endoplasmic reticulum | - | - | 1026559 Closed in the default model.
THSACMPitr | thiomethyl-sulphoxide-conjugate-acetaminophen [endoplasmic reticulum] → thiomethyl-sulphoxide-conjugate-acetaminophen [cytosol] | several | - | - | - Closed in the default model.
TMACMPitr | thiomethyl-conjugate-acetaminophen [endoplasmic reticulum] → thiomethyl-conjugate-acetaminophen [cytosol] | several | - | - | - Closed in the default model.
uptake of acetaminophen by the hepatocytes | ATP [cytosol] + H2O [cytosol] + acetaminophen/paracetamol [extracellular] → ADP [cytosol] + H+ [cytosol] + Pi [cytosol] + acetaminophen/paracetamol [cytosol] | several | - | ABCC3 | - Closed in the default model.
uptake of acetaminophen-glutathione-conjugate into the enterocytes | acetaminophen-glutathione-conjugate [extracellular] → acetaminophen-glutathione-conjugate [cytosol] | several | - | - | 533560 Closed in the default model.
efflux of acetaminophen-glutathione-conjugate from enterocytes into portal blood | ATP [cytosol] + H2O [cytosol] + acetaminophen-glutathione-conjugate [cytosol] → ADP [cytosol] + H+ [cytosol] + Pi [cytosol] + acetaminophen-glutathione-conjugate [extracellular] | several | - | ABCC3 | - Closed in the default model.
uptake of acetaminophen-glutathione-conjugate by the hepatocytes | ATP [cytosol] + H2O [cytosol] + acetaminophen-glutathione-conjugate [extracellular] → ADP [cytosol] + H+ [cytosol] + Pi [cytosol] + acetaminophen-glutathione-conjugate [cytosol] | several | - | ABCC3 | - Closed in the default model.
ACMPGLUTitr | acetaminophen-glutathione-conjugate [cytosol] → acetaminophen-glutathione-conjugate [endoplasmic reticulum] | several | - | - | - Closed in the default model.
ACMPGLUTTRsc | acetaminophen-glutathione-conjugate → glutamate + cysteine-conjugate-acetaminophen + glycine | endoplasmic reticulum | - | - | - Closed in the default model.
GLYitr | glycine [endoplasmic reticulum] → glycine [cytosol] | several | - | - | - Closed in the default model.
CYSACMPitr | cysteine-conjugate-acetaminophen [endoplasmic reticulum] → cysteine-conjugate-acetaminophen [cytosol] | several | - | - | - Closed in the default model.
acetylation of cysteine-conjugate-acetaminophen in hepatocytes | acetyl-CoA + cysteine-conjugate-acetaminophen → CoA + H+ + acetaminophen-mercapturate-conjugate/N-acetyl-cysteine-acetaminophen | cytosol | - | - | 11215692 Closed in the default model.
efflux of acetaminophen-mercapturate-conjugate from enterocytes into portal blood | ATP [cytosol] + H2O [cytosol] + acetaminophen-mercapturate-conjugate/N-acetyl-cysteine-acetaminophen [cytosol] → ADP [cytosol] + H+ [cytosol] + Pi [cytosol] + acetaminophen-mercapturate-conjugate/N-acetyl-cysteine-acetaminophen [extracellular] | several | - | ABCC3 | - Closed in the default model.
uptake of acetaminophen-mercapturate-conjugate by the hepatocytes | ATP [cytosol] + H2O [cytosol] + acetaminophen-mercapturate-conjugate/N-acetyl-cysteine-acetaminophen [extracellular] → ADP [cytosol] + H+ [cytosol] + Pi [cytosol] + acetaminophen-mercapturate-conjugate/N-acetyl-cysteine-acetaminophen [cytosol] | several | - | ABCC3 | - Closed in the default model.
efflux of cysteine-conjugate-acetaminophen into hepatic vein | ATP [cytosol] + H2O [cytosol] + cysteine-conjugate-acetaminophen [cytosol] → ADP [cytosol] + H+ [cytosol] + Pi [cytosol] + cysteine-conjugate-acetaminophen [extracellular] | several | - | - | 1026559, 11215692 Closed in the default model.
alternative pathway for formation of AM19 from AM1 in hepatocytes | H+ + NADPH + O2 + AM1 (cyclosporine) → H2O + NADP+ + AM19 (cyclosporine) | endoplasmic reticulum | 1.14.13.-, 1.14.14.1 | CYP3A5 or CYP3A4 | 8595701 Closed in the default model.
AM19CSitr | AM19 (cyclosporine) [endoplasmic reticulum] → AM19 (cyclosporine) [cytosol] | several | - | - | - Closed in the default model.
efflux of AM19-cyclosporine into bile | ATP [cytosol] + H2O [cytosol] + AM19 (cyclosporine) [cytosol] → ADP [cytosol] + H+ [cytosol] + Pi [cytosol] + AM19 (cyclosporine) [extracellular] | several | - | - | 8361996, 8595701, 3276417, 1788988 Closed in the default model.
efflux of AM19-cyclosporine into hepatic vein | AM19 (cyclosporine) [cytosol] → AM19 (cyclosporine) [extracellular] | several | - | - | 8361996, 8595701, 3276417, 1788988 Closed in the default model.
oxidation of AM9 to AM19 (cyclosporine) in hepatocytes | H+ + NADPH + O2 + AM9 (cyclosporine) → H2O + NADP+ + AM19 (cyclosporine) | endoplasmic reticulum | - | - | 8361996, 2568911, 10503812 Closed in the default model.
demethylation of AM1A to AM1A4N in hepatocytes | H+ + SAH + AM1A (cyclosporine) → SAM + AM1A4N (cyclosporine) | cytosol | - | - | 8361996, 2568911, 10503812 Closed in the default model.
efflux of AM1A4N-cyclosporine into bile | ATP [cytosol] + H2O [cytosol] + AM1A4N (cyclosporine) [cytosol] → ADP [cytosol] + H+ [cytosol] + Pi [cytosol] + AM1A4N (cyclosporine) [extracellular] | several | - | - | 1788988, 8361996, 8595701, 3276417 Closed in the default model.
oxidation of AM1c to AM1Ac in hepatocytes (alternative mechanism) | O2 + AM1c (cyclosporine) → H+ + H2O + AM1Ac (cyclosporine) | endoplasmic reticulum | - | - | 8595701, 8361996 Closed in the default model.
formation of AM1A-cyclosporine in hepatocytes | NADPH + O2 + AM1AL (cyclosporine) → H2O + NADP+ + AM1A (cyclosporine) | endoplasmic reticulum | - | - | 8361996, 2568911, 10503812 Closed in the default model.
AM1ACSitr | AM1A (cyclosporine) [endoplasmic reticulum] → AM1A (cyclosporine) [cytosol] | several | - | - | - Closed in the default model.
efflux of AM1A-cyclosporine into bile | ATP [cytosol] + H2O [cytosol] + AM1A (cyclosporine) [cytosol] → ADP [cytosol] + H+ [cytosol] + Pi [cytosol] + AM1A (cyclosporine) [extracellular] | several | - | - | 8361996, 8595701, 3276417, 1788988 Closed in the default model.
efflux of AM1A (cyclosporine) into portal blood | AM1A (cyclosporine) [cytosol] → AM1A (cyclosporine) [extracellular] | several | - | - | 8849485, 1389941, 8361996, 8595701 Closed in the default model.
formation of AM1AL-cyclosporine in hepatocytes | NADP+ + AM1 (cyclosporine) → H+ + NADPH + AM1AL (cyclosporine) | cytosol | - | - | 8361996, 2568911, 10503812 Closed in the default model.
efflux of AM1AL-cyclosporine into bile | ATP [cytosol] + H2O [cytosol] + AM1AL (cyclosporine) [cytosol] → ADP [cytosol] + H+ [cytosol] + Pi [cytosol] + AM1AL (cyclosporine) [extracellular] | several | - | - | 1788988, 8361996, 8595701, 3276417 Closed in the default model.
efflux of AM1AL (cyclosporine) into portal blood | AM1AL (cyclosporine) [cytosol] → AM1AL (cyclosporine) [extracellular] | several | - | - | 8849485, 1389941, 8361996, 8595701 Closed in the default model.
AM1ALCSitr | AM1AL (cyclosporine) [cytosol] → AM1AL (cyclosporine) [endoplasmic reticulum] | several | - | - | - Closed in the default model.
demethylation of AM1c9 to AM1c4N9 in hepatocytes (alternative mechanism) | H+ + SAH + AM1c9 (cyclosporine) → SAM + AM1c4N9 (cyclosporine) | cytosol | - | - | 8595701, 8361996 Closed in the default model.
efflux of AM1c4N9-cyclosporine into bile | ATP [cytosol] + H2O [cytosol] + AM1c4N9 (cyclosporine) [cytosol] → ADP [cytosol] + H+ [cytosol] + Pi [cytosol] + AM1c4N9 (cyclosporine) [extracellular] | several | - | - | 1788988, 8361996, 8595701, 3276417 Closed in the default model.
oxidation of AM1c to AM1c9 in hepatocytes (alternative mechanism) | H+ + NADPH + O2 + AM1c (cyclosporine) → H2O + NADP+ + AM1c9 (cyclosporine) | endoplasmic reticulum | - | - | 8595701, 8361996 Closed in the default model.
AM1C9CSitr | AM1c9 (cyclosporine) [endoplasmic reticulum] → AM1c9 (cyclosporine) [cytosol] | several | - | - | - Closed in the default model.
efflux of AM1c9-cyclosporine into bile | ATP [cytosol] + H2O [cytosol] + AM1c9 (cyclosporine) [cytosol] → ADP [cytosol] + H+ [cytosol] + Pi [cytosol] + AM1c9 (cyclosporine) [extracellular] | several | - | - | 8361996, 8595701, 3276417, 1788988 Closed in the default model.
efflux of AM1c9-cyclosporine into hepatic vein | AM1c9 (cyclosporine) [cytosol] → AM1c9 (cyclosporine) [extracellular] | several | - | - | 8361996, 8595701, 3276417, 1788988 Closed in the default model.
oxidation of cyclosporine to AM1c in hepatocytes | H+ + NADPH + O2 + cyclosporine → H2O + NADP+ + AM1c (cyclosporine) | endoplasmic reticulum | - | - | 8361996, 2568911, 10503812 Closed in the default model.
glucuronidation of AM1c in hepatocytes | UDP-glucuronate + AM1c (cyclosporine) → H+ + UDP + AM1c-glucuronide (cyclosporine) | endoplasmic reticulum | - | - | 8361996 Closed in the default model.
AM1CCSitr | AM1c (cyclosporine) [endoplasmic reticulum] → AM1c (cyclosporine) [cytosol] | several | - | - | - Closed in the default model.
efflux of AM1c-cyclosporine into bile | ATP [cytosol] + H2O [cytosol] + AM1c (cyclosporine) [cytosol] → ADP [cytosol] + H+ [cytosol] + Pi [cytosol] + AM1c (cyclosporine) [extracellular] | several | - | - | 8361996, 8595701, 3276417, 1788988 Closed in the default model.
efflux of AM1c-cyclosporine into hepatic vein | AM1c (cyclosporine) [cytosol] → AM1c (cyclosporine) [extracellular] | several | - | - | 8361996, 8595701, 3276417, 1788988 Closed in the default model.
oxidation of cyclosporine to AM1 in hepatocytes | H+ + NADPH + O2 + cyclosporine → H2O + NADP+ + AM1 (cyclosporine) | endoplasmic reticulum | 1.14.13.-, 1.14.14.1 | CYP3A5 or CYP3A4 | 8361996, 2568911, 10503812 Closed in the default model.
AM1CSAitr | AM1 (cyclosporine) [endoplasmic reticulum] → AM1 (cyclosporine) [cytosol] | several | - | - | - Closed in the default model.
efflux of AM1 (cyclosporine) into portal blood | AM1 (cyclosporine) [cytosol] → AM1 (cyclosporine) [extracellular] | several | - | - | 8849485, 1389941, 8361996, 8595701 Closed in the default model.
efflux of AM1-cyclosporine into bile | ATP [cytosol] + H2O [cytosol] + AM1 (cyclosporine) [cytosol] → ADP [cytosol] + H+ [cytosol] + Pi [cytosol] + AM1 (cyclosporine) [extracellular] | several | - | - | 8361996, 8595701, 3276417, 1788988 Closed in the default model.
demethylation of AM9 to AM4N9 in hepatocytes | H+ + SAH + AM9 (cyclosporine) → SAM + AM4N9 (cyclosporine) | cytosol | - | - | 8361996, 2568911, 10503812 Closed in the default model.
efflux of AM4N9-cyclosporine into hepatic vein | AM4N9 (cyclosporine) [cytosol] → AM4N9 (cyclosporine) [extracellular] | several | - | - | 8361996, 8595701, 3276417, 1788988 Closed in the default model.
efflux of AM4N9-cyclosporine into bile | ATP [cytosol] + H2O [cytosol] + AM4N9 (cyclosporine) [cytosol] → ADP [cytosol] + H+ [cytosol] + Pi [cytosol] + AM4N9 (cyclosporine) [extracellular] | several | - | - | 8361996, 8595701, 3276417, 1788988 Closed in the default model.
oxidation of AM4N to AM4N9 in hepatocytes | H+ + NADPH + O2 + AM4N (cyclosporine) → H2O + NADP+ + AM4N9 (cyclosporine) | endoplasmic reticulum | - | - | 8361996, 2568911, 10503812 Closed in the default model.
AM4N9CSitr | AM4N9 (cyclosporine) [endoplasmic reticulum] → AM4N9 (cyclosporine) [cytosol] | several | - | - | - Closed in the default model.
demethylation of cyclosporine to AM4N in hepatocytes | H+ + SAH + cyclosporine → SAM + AM4N (cyclosporine) | cytosol | - | - | 8361996, 2568911, 10503812 Closed in the default model.
efflux of AM4N-cyclosporine into bile | ATP [cytosol] + H2O [cytosol] + AM4N (cyclosporine) [cytosol] → ADP [cytosol] + H+ [cytosol] + Pi [cytosol] + AM4N (cyclosporine) [extracellular] | several | - | - | 8361996, 8595701, 3276417, 1788988 Closed in the default model.
efflux of AM4N (cyclosporine) into portal blood | AM4N (cyclosporine) [cytosol] → AM4N (cyclosporine) [extracellular] | several | - | - | 8849485, 1389941, 8361996, 8595701 Closed in the default model.
AM4NCSitr | AM4N (cyclosporine) [cytosol] → AM4N (cyclosporine) [endoplasmic reticulum] | several | - | - | - Closed in the default model.
oxidation of cyclosporine to AM9 in hepatocytes | H+ + NADPH + O2 + cyclosporine → H2O + NADP+ + AM9 (cyclosporine) | endoplasmic reticulum | 1.14.13.-, 1.14.14.1 | CYP3A5 or CYP3A4 | 8361996, 2568911, 10503812 Closed in the default model.
AM9CSAitr | AM9 (cyclosporine) [endoplasmic reticulum] → AM9 (cyclosporine) [cytosol] | several | - | - | - Closed in the default model.
efflux of AM9-cyclosporine into bile | ATP [cytosol] + H2O [cytosol] + AM9 (cyclosporine) [cytosol] → ADP [cytosol] + H+ [cytosol] + Pi [cytosol] + AM9 (cyclosporine) [extracellular] | several | - | - | 8361996, 8595701, 3276417, 1788988 Closed in the default model.
efflux of AM9 (cyclosporine) into portal blood | AM9 (cyclosporine) [cytosol] → AM9 (cyclosporine) [extracellular] | several | - | - | 8849485, 1389941, 8361996, 8595701 Closed in the default model.
excretion of carboxy-gliclazide into bile | ATP [cytosol] + H2O [cytosol] + carboxy-gliclazide [cytosol] → ADP [cytosol] + H+ [cytosol] + Pi [cytosol] + carboxy-gliclazide [extracellular] | several | - | - | 1794262 Closed in the default model.
oxidation of methyl-hydroxy-gliclazide to carboxy-gliclazide in hepatocytes | O2 + Methyl-hydroxy-gliclazide → H+ + H2O + carboxy-gliclazide | endoplasmic reticulum | - | - | 18204476, 1794262, 17517049, 8825191, 3984386 Closed in the default model.
CRGLZitr | carboxy-gliclazide [endoplasmic reticulum] → carboxy-gliclazide [cytosol] | several | - | - | - Closed in the default model.
excretion of carboxy-gliclazide into hepatic vein | carboxy-gliclazide [cytosol] → carboxy-gliclazide [extracellular] | several | - | - | 8825191 Closed in the default model.
hydroxylation of cerivastatin-M1 to M24 in hepatocytes | H+ + NADPH + O2 + cerivastatin-M1 → H2O + NADP+ + cerivastatin-M24 | endoplasmic reticulum | 1.14.14.1, 1.14.13.- | CYP2C8 or CYP3A4 | 10976657, 12433802, 9172950, 10976657, 20739906, 9804052, 11129127 Closed in the default model.

Subsystem: Drug metabolism